C5-branched dibasic acid metabolism in Homo sapiens
Subsystem of MCF7model (SysBioChalmers/EnzymeConstrained_humanModels), a genome-scale metabolic model of Homo sapiens. It holds 4 reactions and 3 genes.

1. HMR_8662, EC 6.2.1.5
   CoA + GTP + itaconate <=> GDP + itaconyl-CoA + Pi  (mitochondria)
   Genes: SUCLA2 or SUCLG1 or SUCLG2

2. HMR_8663, EC 6.2.1.5
   ADP + itaconyl-CoA + Pi <=> ATP + CoA + itaconate  (mitochondria)
   Genes: SUCLA2 or SUCLG1 or SUCLG2

3. HMR_8667, EC 6.2.1.5
   ADP + mesaconyl-CoA + Pi <=> ATP + CoA + mesaconate  (mitochondria)
   Genes: SUCLA2 or SUCLG1 or SUCLG2

4. HMR_8668, EC 6.2.1.5
   CoA + GTP + mesaconate <=> GDP + mesaconyl-CoA + Pi  (mitochondria)
   Genes: SUCLA2 or SUCLG1 or SUCLG2

Genes: SUCLA2, SUCLG1, SUCLG2